Others in Escherichia coli HS
Subsystem of AGORA2 Escherichia coli HS, a genome-scale metabolic model of Escherichia coli HS, version 2.01. It holds 6 reactions and 8 genes.

1. Carnityl-CoA dehydratse, EC 4.2.1.149
   L-Carnitinyl-CoA ⇌ crotonobetainyl-CoA + H2O  (cytosol)
   Genes: ECHS_RS00200 or WP_000004397.1

2. 2,3-dihydroxybenzoate adenylate synthase, EC 2.7.7.58
   2,3-Dihydroxybenzoate + ATP + H+ → (2,3-Dihydroxybenzoyl)adenylate + Diphosphate  (cytosol)
   Genes: ECHS_RS03160

3. Protein arginine iminohydrolase
   L-Arginyl-Protein + H2O + H+ ⇌ Ammonium + Protein L-citrulline  (cytosol)
   Genes: ECHS_RS02850

4. NADPH protein-disulfide oxidoreductase
   NADP+ + Protein dithiol ⇌ H+ + NADPH + Protein disulfide  (cytosol)
   Genes: ECHS_RS21560

5. triphosphoribosyl-dephospho-CoA synthase
   ATP + Dephospho-CoA + H+ ⇌ Adenine + 2-(5-triphosphoribosyl)-3-dephospho-CoA  (cytosol)
   Genes: ECHS_RS13010 or WP_001295473.1

6. Peptide-methionine thioredoxin-disulfide S-oxidoreductase
   H2O + Peptide-L-methionine + Oxidized thioredoxin ⇌ Peptide-L-methionine (R)-S-oxide + Reduced thioredoxin  (cytosol)
   Genes: ECHS_RS09230

Genes: ECHS_RS00200, WP_000004397.1, ECHS_RS03160, ECHS_RS02850, ECHS_RS21560, ECHS_RS13010, WP_001295473.1, ECHS_RS09230